One subsystem of Model Exported from COBRA Toolbox (hongzhonglu/yeast_GEM_multi_omics_analysis), a genome-scale metabolic model of Saccharomyces cerevisiae S288C: 6 reactions and 4 genes.

1. acetyl-CoA C-acetyltransferase
   2 acetyl-CoA <=> acetoacetyl-CoA + CoA  (cytoplasm)
   Genes: ERG10

2. acetyl-CoA C-acetyltransferase
   2 acetyl-CoA <=> acetoacetyl-CoA + CoA  (cytoplasm)
   Genes: ERG10

3. acyl-CoA oxidase (icosanoyl-CoA)
   oxygen + icosanoyl-CoA => hydrogen peroxide + trans-icos-2-enoyl-CoA  (cytoplasm)
   Genes: POX1

4. 2-enoyl-CoA hydratase (3-hydroxyicosanoyl-CoA)
   H2O + trans-icos-2-enoyl-CoA => (R)-3-hydroxyicosanoyl-CoA  (cytoplasm)
   Genes: FOX2

5. 3-hydroxyacyl-CoA dehydrogenase (3-oxoicosanoyl-CoA)
   NAD + (R)-3-hydroxyicosanoyl-CoA => H+ + NADH + 3-oxoicosanoyl-CoA  (cytoplasm)
   Genes: FOX2

6. acetyl-CoA C-acyltransferase (stearoyl-CoA)
   CoA + 3-oxoicosanoyl-CoA => acetyl-CoA + stearoyl-CoA  (cytoplasm)
   Genes: POT1

Genes: ERG10, POX1, FOX2, POT1

Subsystem: Fatty acid degradation